Reactions with no subsystem in Ruminococcaceae bacterium D16 (part 1 of 2)
Subsystem of Generated by homology with MetaCyc database (JunGeng/Microbiota-D3), a genome-scale metabolic model of Ruminococcaceae bacterium D16. It holds 242 reactions and 260 genes.

- (S)-lactate ⇌ (R)-lactate in the system. lactate racemase (EC 5.1.2.1), encoded by WP_008981719.1.
- L-iditol + NAD+ ⇌ keto-L-sorbose + NADH + H+ in the system. L-iditol dehydrogenase;L-iditol 2-dehydrogenase (EC 1.1.1.14), encoded by WP_008980095.1.
- A(H2) + hydroxylamine + H+ → ammonium + an oxidized electron carrier + H2O in the system. hydroxylamine reductase (EC 1.7.99.1), encoded by WP_008979995.1.
- ATP + coenzyme A + palmitoleate → AMP + palmitoleoyl-CoA + diphosphate in the system. palmitoleoyl-CoA synthetase (transporting) (EC 6.2.1.3), encoded by WP_008982102.1. PMID 10328825, 12966144, 12034706.
- ATP + coenzyme A + oleate → AMP + oleoyl-CoA + diphosphate in the system. oleoyl-CoA synthetase (transporting) (EC 6.2.1.3), encoded by WP_008982102.1. PMID 10328825, 12966144, 12034706.
- ATP + coenzyme A + cis-vaccenate → AMP + cis-vaccenoyl-CoA + diphosphate in the system. cis-vaccenoyl-CoA synthetase (transporting) (EC 6.2.1.3), encoded by WP_008982102.1. PMID 10328825, 12966144, 12034706.
- (S)-2-hydroxybutanoate + ETR-Quinones → 2-oxobutanoate + ETR-Quinols in the system. (S)-2-hydroxybutanoate dehydrogenase, encoded by WP_008981551.1.
- 5-methoxycarbonylmethoxyU34-tRNA + S-Adenosyl-L-methionine → S-adenosyl-L-homocysteine + H+ + a 5-(methoxycarbonylmethoxy)-2'-O-methyluridine34 in tRNA in the system. tRNA (5-methoxycarbonylmethoxyuridine)-ribose methyltransferase, encoded by WP_008981534.1.
- S-adenosyl-L-homocysteine + H2O → ammonium + S-Inosyl-L-homocysteine in the system. S-adenosylhomocysteine deaminase (EC 3.5.4.28), encoded by WP_008981281.1.
- NADH + H+ + D-ribulose 5-phosphate → 1-deoxy-D-xylulose 5-phosphate + NAD+ + H2O in the system. D-ribulose 5-phosphate 1-dehydrogenase, encoded by WP_020989579.1. PMID 25326299.
- ATP + N6-L-threonylcarbamoyladenine37-tRNAs → ADP + Cyclic-N6-threonylcarbamoyl-A37-tRNAs + H+ + phosphate in the system. tRNA threonylcarbamoyladenosine dehydratase, encoded by WP_008980872.1.
- N6-L-threonylcarbamoyladenine37-tRNAs + S-Adenosyl-L-methionine → S-adenosyl-L-homocysteine + N6-met-threonylcarbamoyl-A37-tRNAs + H+ in the system. tRNA m6t6A37 methyltransferase, encoded by WP_008982660.1.
- CPD3O-0 + NAD+ + H2O → 2''-O-acetyl-ADP-ribose + nicotinamide + Protein-L-lysine in the system. protein-lysine deacetylase, encoded by WP_008981574.1.
- 2''-O-acetyl-ADP-ribose + H2O → acetate + ADP-D-ribose + H+ in the system. 2''-O-acetyl-ADP-ribose deacetylase, encoded by WP_008980465.1 or WP_008982900.1 or WP_008982950.1 or WP_020989941.1. PMID 21257746.
- acetyl-CoA + (E)-glutaconate ⇌ acetate + (E)-glutaconyl-CoA in the system. glutaconate CoA-transferase (EC 2.8.3.12), encoded by WP_008982777.1 or WP_008982778.1.
- 23S-rRNA-guanine-2069 + S-Adenosyl-L-methionine → 23S-rRNA-N7-methylguanine-2069 + S-adenosyl-L-homocysteine in the system. 23S rRNA m7G2069 methyltransferase (EC 2.1.1.264), encoded by WP_147622306.1.
- glycerol 2-phosphate + H2O → glycerol + phosphate in the system. glycerol-2-phosphate phosphatase;glycerol-2-phosphatase (EC 3.1.3.19), encoded by WP_008981569.1.
- ADP + (S)-NADHX → AMP + NADH + H+ + phosphate in the system. (S)-NADHX dehydratase (EC 4.2.1.136), encoded by WP_084203577.1. PMID 21994945.
- isoguanine + H+ + H2O → ammonium + xanthine in the system. isoguanine deaminase, encoded by WP_008980350.1.
- ITP + H2O → IMP + diphosphate + H+ in the system. inosine triphosphate pyrophosphatase (EC 3.6.1.66, 3.6.1.9), encoded by WP_008982761.1.
- GTP + H2O → GDP + H+ + phosphate in the system. GTPase;GTP triphosphatase;GTP phosphatase;GTP phosphohydrolase;GTPase, ribosome-stimulated (EC 3.6.5.1, 3.6.5.2, 3.6.5.3, 3.6.5.4, 3.6.5.5, 3.6.5.6, 3.6.1.15), encoded by WP_008980118.1 or WP_008980312.1 or WP_008980957.1 or WP_008981136.1 or WP_008982116.1 or WP_008982425.1 or WP_020989674.1 or WP_020989985.1.
- ATP + sucrose ⇌ ADP + sucrose 6G-phosphate + H+ in the system. sucrose kinase, encoded by WP_008981598.1. PMID 21931163.
- (S)-2-hydroxyglutarate + oxygen → 2-oxoglutarate + hydrogen peroxide in the system. L-2-hydroxyglutarate oxidase, encoded by WP_008982165.1.
- oxalosuccinate + H+ ⇌ 2-oxoglutarate + CO2 in the system. oxalosuccinate decarboxylase;NADP-dependent isocitrate dehydrogenase, encoded by WP_008980277.1.
- (S)-2-hydroxyglutarate + NAD+ ⇌ 2-oxoglutarate + NADH + H+ in the system. 2-oxoglutarate reductase ((S)-2-hydroxyglutarate-forming) (EC 1.1.1.399), encoded by WP_008981576.1.
- dCMP + H2O → 2'-deoxycytidine + phosphate in the system. dCMP phosphatase;dCMP phosphohydrolase (EC 3.1.3.89), encoded by WP_040649844.1.
- ADP + ATP + H+ → bis(5'-adenosyl) triphosphate + diphosphate in the system. Ap3A synthetase, encoded by WP_008980238.1.
- 2 ATP + H+ → bis(5'-adenosyl) tetraphosphate + diphosphate in the system. Ap4A synthetase, encoded by WP_008980238.1.
- acetyl-CoA + Beta-D-Galactosides → 6-Acetyl-Beta-D-Galactosides + coenzyme A in the system. galactoside O-acetyltransferase (EC 2.3.1.18), encoded by WP_008980364.1 or WP_008980787.1.
- 4-nitrobenzaldehyde + NADPH + H+ → 4-nitrobenzyl alcohol + NADP+ in the system. 4-nitrobenzaldehyde reductase (EC 1.1.1.91), encoded by WP_020989639.1.
- dTTP + H2O → diphosphate + H+ + dTMP in the system. dTTP pyrophosphatase;dTTP pyrophosphohydrolase (EC 3.6.1.9), encoded by WP_008981268.1.
- Aminopeptidase-Substrates + H2O → Amino-Acids-20 + 2 H+ + C-terminal proteinogenic amino-acid residue in the system. aminopeptidase, encoded by WP_008980226.1.
- Exoaminopeptidase-Substrates + H2O → Amino-Acids-20 + 2 H+ + C-terminal proteinogenic amino-acid residue in the system. examinopeptidase, encoded by WP_008980817.1 or WP_008980818.1.
- NADH + H2O → AMP + reduced beta-nicotinamide D-ribonucleotide + 2 H+ in the system. NADH pyrophosphatase (EC 3.6.1.22), encoded by WP_020989501.1.
- ATP + 1-deoxy-D-xylulose → ADP + 1-deoxy-D-xylulose 5-phosphate + H+ in the system. 1-deoxy-D-xylulose kinase, encoded by WP_008982203.1 or WP_008982818.1.
- Deoxy-Ribonucleoside-Monophosphates + H2O → Deoxy-Ribonucleosides + phosphate in the system. 2'-deoxyribonucleoside 5'-monophosphate phosphatase;5'-deoxynucleotidase;5'-deoxyribonucleotidase (EC 3.1.3.89), encoded by WP_040649844.1.
- -Gln- + S-Adenosyl-L-methionine → S-adenosyl-L-homocysteine + H+ + N(5)-methyl-L-glutamine residue in the system. protein-(glutamine-N5) methyltransferase (EC 2.1.1.297), encoded by WP_008982791.1.
- 3-sulfino-L-alanine + H2O → L-alanine + H+ + sulfite in the system. cysteine sulfinate desulfinase, encoded by WP_008980595.1 or WP_008980842.1.
- ATP + H2O → ADP + H+ + phosphate in the system. glutathione exporter, encoded by WP_020989527.1 or WP_040648831.1.
- H2O + XTP → diphosphate + H+ + XMP in the system. xanthosine triphosphate pyrophosphatase (EC 3.6.1.66), encoded by WP_008982761.1.
- ammonium + ATP + XMP → AMP + GMP + diphosphate + 2 H+ in the system. xanthosine-5'-phosphate:ammonia ligase (AMP-forming), encoded by WP_008980168.1 or WP_008981802.1.
- dITP + H2O → dIMP + diphosphate + H+ in the system. deoxyinosine triphosphate pyrophosphatase (EC 3.6.1.66), encoded by WP_008982761.1.
- NADPH + H+ + trans-Delta2, cis-Delta4-decadienoyl-CoA → NADP+ + (2E)-dec-2-enoyl-CoA in the system. 2,4-dienoyl-CoA reductase (EC 1.3.1.34), encoded by WP_008981378.1.
- NADP+ + D-threo-isocitrate ⇌ NADPH + oxalosuccinate + H+ in the system. NADP-dependent isocitrate dehydrogenase;oxalosuccinate reductase, encoded by WP_008980277.1.
- FAD + -Thr- → AMP + Protein-flavinated-threonines in the system. flavin transferase (EC 2.7.1.180), encoded by WP_008981286.1. PMID 23558683.
- D-5-Monosubstituted-Hydantoins ⇌ L-5-Monosubstituted-Hydantoins in the system. 5-monosubstituted-hydantoin racemase (EC 5.1.99.5), encoded by WP_020989755.1.
- maltoheptaose + H2O → D-Glucose + maltohexaose in the system. maltoheptaose glucosidase (EC 3.2.1.20), encoded by WP_008981200.1.
- maltohexaose + H2O → D-Glucose + maltopentaose in the system. maltohexaose glucosidase (EC 3.2.1.20), encoded by WP_008981200.1.
- maltopentaose + H2O → D-Glucose + maltotetraose in the system. maltopentaose glucosidase (EC 3.2.1.20), encoded by WP_008981200.1.
- dAMP + H2O → 2'-deoxyadenosine + phosphate in the system. dAMP phosphohydrolase;dAMP phosphatase (EC 3.1.3.89), encoded by WP_040649844.1. PMID 15489502.
- dUMP + H2O → 2'-deoxyuridine + phosphate in the system. dUMP phosphohydrolase (EC 3.1.3.89), encoded by WP_040649844.1. PMID 15489502.
- AMP + GTP → ADP + GDP in the system. AMP kinase (GTP) (EC 2.7.4.4), encoded by WP_040649803.1. PMID 8650159.
- Beta-Lactams + H2O → CPD-8550 + H+ in the system. carbapenemase;beta-lactamase;PSE-4 beta-lactamase;penicillinase (EC 3.5.2.6), encoded by WP_008980586.1.
- ATP + H2O → ADP + H+ + phosphate in the system. ATPase;ATP phosphatase;ATP triphosphatase (EC 3.6.1.15, 3.6.1.3), encoded by WP_008980041.1.
- L-aspartate → D-aspartate in the system. aspartate racemase (EC 5.1.1.13), encoded by WP_008982365.1.
- ATP + D-aspartate + ditrans,octacis-undecaprenyldiphospho-N-acetyl-(N-acetyl-beta-D-glucosaminyl)muramoyl-L-alanyl-gamma-D-glutamyl-L-lysyl-D-alanyl-D-alanine → ADP + ditrans,octacis-undecaprenyldiphospho-N-acetyl-(N-acetylglucosaminyl)muramoyl-L-alanyl-gamma-D-glutamyl-N-(beta-D-asparatyl)-L-lysyl-D-alanyl-D-alanine + H+ + phosphate in the system. undecaprenyl-pyrophosphoryl-MurNAc-(pentapeptide)-N-acetylglucosamine:D-aspartate ligase (EC 6.3.1.12), encoded by WP_008982366.1.
- ATP + N-acetyl-D-hexosamines ⇌ ADP + N-acetyl-a-D-hexosamine-1-phosphates + H+ in the system. N-acetylhexosamine kinase (EC 2.7.1.162), encoded by WP_008981921.1 or WP_040648823.1.
- (R)-NADPHX → (S)-NADPHX in the system. NADPHX epimerase (EC 5.1.99.6), encoded by WP_084203577.1. PMID 21994945.
- ADP + (S)-NADPHX → AMP + NADPH + H+ + phosphate in the system. (S)-NADPHX dehydratase (EC 4.2.1.136), encoded by WP_084203577.1. PMID 21994945.
- -Gly- + Reduced-flavodoxins + S-Adenosyl-L-methionine → 5'-deoxyadenosine + FMNH + -Gly(.)- + L-methionine + H+ in the system. pyruvate formate lyase activating enzyme;Pfl-activating enzyme (EC 1.97.1.4), encoded by WP_008980070.1.
- 2-amino-3-ammoniopropanoate + H2O → 2 ammonium + pyruvate in the system. 2,3-diaminopropionate ammonia-lyase (EC 4.3.1.15), encoded by WP_020989702.1.
- DNA containing an apurinic/apyrimidinic site → 3-terminal-unsaturated-sugars + 5-Phospho-terminated-DNAs + H+ in the system. DNA-AP site lyase (EC 4.2.99.18), encoded by WP_008980928.1.
- 3-Hydroxy-Terminated-DNAs + 5-Phospho-terminated-DNAs + NAD+ → AMP + DNA-N + beta-nicotinamide D-ribonucleotide + H+ in the system. DNA ligase (EC 6.5.1.6, 6.5.1.2), encoded by WP_008980821.1.
- Protein-With-N-Terminal-Met + H2O → L-methionine + N-Terminal amino acid in the system. methionine aminopeptidase (EC 3.4.11.18), encoded by WP_008982612.1.
- N-benzylformamide + H2O ⇌ benzylamine + formate in the system. N-benzylformamide deformylase (EC 3.5.1.91), encoded by WP_008981809.1.
- (2S)-2-(formylamino)-4-(methylthio)butanoyl + H2O → formate + (2S)-2-ammonio-4-(methylsulfanyl)butanoyl in the system. peptide deformylase (EC 3.5.1.88), encoded by WP_008981866.1 or WP_020989676.1.
- dihydroxyacetone + Hpr-pi-phospho-L-histidines → glycerone phosphate + PTSH-MONOMER in the system. dihydroxyacetone kinase, encoded by WP_008982192.1.
- UDP-N-acetyl-alpha-D-muramoyl-L-alanyl-gamma-D-glutamyl-meso-2,6-diaminopimeloyl-D-alanyl-D-alanine + H2O → D-alanine + UDP-N-acetylmuramoyl-L-alanyl-gamma-D-glutamyl-meso-2,6-diaminopimeloyl-D-alanine in the system. muramoylpentapeptide carboxypeptidase;muramoyl pentapeptide carboxypeptidase (EC 3.4.17.8, 3.4.16.4), encoded by WP_008980586.1 or WP_008981616.1 or WP_008982052.1.
- N-acetyl-muramoyl-(L-alanyl-gamma-D-glutamyl-L-lysyl-D-alanyl-D-alanine) + H2O ⇌ N-acetyl-muramoyl-(L-alanyl-gamma-D-glutamyl-L-lysyl-D-alanine) + D-alanine in the system. D-alanyl-D-alanine carboxypeptidase (EC 3.4.16.4), encoded by WP_008981616.1 or WP_008982052.1.
- L-alanyl-gamma-D-glutamyl-L-lysyl-D-alanyl-D-alanine + H2O ⇌ L-alanyl-gamma-D-glutamyl-L-lysyl-D-alanine + D-alanine in the system. D-alanyl-D-alanine carboxypeptidase (EC 3.4.16.4), encoded by WP_008980586.1.
- Nalpha,Nepsilon-diacetyl-lysyl-D-alanyl-D-alanine + H2O ⇌ Nalpha,Nepsilon-diacetyl-lysyl-D-alanine + D-alanine + H+ in the system. D-alanyl-D-alanine carboxypeptidase (EC 3.4.16.4), encoded by WP_008980586.1 or WP_008981616.1 or WP_008982052.1.
- NAcMur-Peptide-NAcGlc-Undecaprenols + H2O → D-alanine + NAcMur-4Peptide-NAcGlc-Undecaprenols in the system. D-Ala-D-Ala carboxypeptidase;DD carboxypeptidase;D,D-carboxypeptidase (EC 3.4.16.4), encoded by WP_051355033.1.
- DIPEPTIDES + H2O → 2 Amino-Acids-20 in the system. Dipeptidase 1;dehydropeptidase;Dipeptidase 2 (EC 3.4.13.19), encoded by WP_020989883.1.
- DIPEPTIDES + H2O → 2 Amino-Acids-20 in the system. nonspecific dipeptidase (EC 3.4.13.18), encoded by WP_008981601.1.
- Beta-D-glucosides + H2O → D-Glucose + Non-Glucosylated-Glucose-Acceptors in the system. beta-glucosidase;beta-D-glucoside glucohydrolase (EC 3.2.1.21), encoded by WP_008982107.1 or WP_020989976.1.
- Alkyl-Hydro-Peroxides + Red-Thioredoxin → Alcohols + Ox-Thioredoxin + H2O in the system. peroxiredoxin;lipid hydroperoxide peroxidase;thiol peroxidase (EC 1.11.1.15), encoded by WP_008980284.1. PMID 12033427.
- Alpha-D-Galactosides + H2O → alpha-D-galactopyranose + Non-Galactosylated-Galactose-Acceptors in the system. alpha-galactosidase (EC 3.2.1.22), encoded by WP_008981598.1.
- ATP + biotin + H+ → biotinyl-5'-adenylate + diphosphate in the system. biotin-ATP ligase (EC 6.3.4.15), encoded by WP_020989370.1.
- a tRNA uridine55 → a pseudouridine55 in tRNA in the system. tRNA pseudouridine55 synthase (EC 5.4.99.25), encoded by WP_008981122.1.
- 23S-rRNA-uridine955-2504-2580 → 23S-rRNA-pseudouridine955-2504-2580 in the system. 23S rRNA pseudouridine955/2504/2580 synthase (EC 5.4.99.24), encoded by WP_008980004.1.
- 23S-rRNA-uridine1911-1915-1917 → 23S-rRNA-pseudouridine1911-1915-1917 in the system. 23S rRNA pseudouridine1911/1915/1917 synthase (EC 5.4.99.23), encoded by WP_008982085.1 or WP_008982379.1.
- 23S-rRNA-uridine2605 → 23S-rRNA-pseudouridine2605 in the system. 23S rRNA pseudouridine2605 synthase (EC 5.4.99.22), encoded by WP_008980587.1.
- 16S-rRNA-uridine516 → 16S-rRNA-pseudouridine516 in the system. 16S rRNA pseudouridine516 synthase (EC 5.4.99.19), encoded by WP_040648827.1.
- (S)-2,3-dihydrodipicolinate + NAD+ → dipicolinate + NADH + H+ in the system. dipicolinate synthase, encoded by WP_008981917.1 or WP_008981918.1.
- (2Z,6E)-farnesyl diphosphate + 9 isopentenyl diphosphate ⇌ omega, mono-trans,deca-cis-dodecaprenyl diphosphate + 9 diphosphate in the system. (2Z,6E)-farnesyl diphosphate mono-trans,poly-cis-dodecaprenyl diphosphate synthase (EC 2.5.1.88), encoded by WP_008980906.1.
- S-Adenosyl-L-methionine + an adenine22 in tRNA → S-adenosyl-L-homocysteine + H+ + N1-methyladenine22 in tRNA in the system. tRNA (adenine22-N1)-methyltransferase (EC 2.1.1.217), encoded by WP_008980613.1.
- Cytidine-34-tRNAs + S-Adenosyl-L-methionine → 2-O-Methylcytidine-34-tRNAs + S-adenosyl-L-homocysteine + H+ in the system. tRNA (cytidine-2'-O)-ribose methyltransferase (EC 2.1.1.207), encoded by WP_008981534.1.
- N-Substituted-Aminoacyl-tRNA + H2O → N-Substituted-Amino-Acids + H+ + an uncharged tRNA in the system. peptidyl-tRNA hydrolase (EC 3.1.1.29), encoded by WP_008982280.1.
- Guanine37-in-tRNA + S-Adenosyl-L-methionine → S-adenosyl-L-homocysteine + H+ + an N1-methylguanine37 in tRNA in the system. tRNA (guanine37-N1)-methyltransferase;tRNA m1G37 methyltransferase (EC 2.1.1.228), encoded by WP_008980550.1.
- a tRNA uridine38-40 → a pseudouridine38-40 in tRNA in the system. tRNA pseudouridine38-40 synthase (EC 5.4.99.12), encoded by WP_008981497.1.
- NADPH + H+ + a tRNA containing uridine → NADP+ + a tRNA containing 5,6-dihydrouridine in the system. tRNA-dihydrouridine synthase;tRNA-dihydrouridine16 synthase, encoded by WP_020989415.1. PMID 11983710.
- 5-carbo-me-ami-me-ur-34-tRNALeu + S-Adenosyl-L-methionine → 5-CarboxyMeAmMe-2-O-MeU34-tRNALeu + S-adenosyl-L-homocysteine + H+ in the system. tRNA (5-carboxymethylaminomethyluridine)-ribose methyltransferase (EC 2.1.1.207), encoded by WP_008981534.1.
- ATP + H2O → ADP + H+ + phosphate in the system. selenite ABC transporter;selenite  ABC transporter, encoded by WP_020989737.1.
- D-aminoacyl-tRNAs + H2O → D-Amino-Acids + H+ + an uncharged tRNA in the system. D-aminoacyl-tRNA deacylase (EC 3.1.1.96), encoded by WP_008981196.1.
- ATP + H2O → ADP + H+ + phosphate in the system. sulfate  ABC transporter;sulfate ABC transporter, encoded by WP_020989737.1.
- ATP + H2O → ADP + H+ + phosphate in the system. transport of phosphate (EC 7.3.2.1), encoded by WP_008981077.1 or WP_040649492.1 or WP_051355045.1.
- →. lipid II flippase, encoded by WP_084203581.1.
- ATP + H2O → ADP + H+ + phosphate in the system. Na+ ABC efflux transporter (EC 7.2.2.4), encoded by WP_008982479.1 or WP_008982676.1 or WP_040649734.1.
- ATP + 16S rRNA cytosine + C15812 + H+ + 2 Reduced-ferredoxins → 2-Thiocytosine-32-In-tRNAs + AMP + -Cys- + 2 Oxidized-ferredoxins + diphosphate in the system. tRNA cytosine32 2-sulfurtransferase, encoded by WP_008981356.1.
- C15812 + Unsulfurated-Sulfur-Acceptors ⇌ -Cys- + S-sulfanyl-[sulfur acceptor] in the system. S-sulfanyl-[cysteine desulfurase]:[acceptor protein cysteine] sulfurtransferase;[cysteine desulfurase]-S-sulfanylcysteine:[acceptor protein]-cysteine sulfurtransferase, encoded by WP_008981308.1. PMID 12714048.
- A(H2) + Asp(-) + 2 S-Adenosyl-L-methionine + S-sulfanyl-[sulfur acceptor] → S-adenosyl-L-homocysteine + an oxidized electron carrier + 5'-deoxyadenosine + L-methionine + 2 H+ + 3-(methylsulfanyl)-L-aspartate residue + Unsulfurated-Sulfur-Acceptors in the system. protein methylthiotransferase (EC 2.8.4.4), encoded by WP_020990036.1.
- L-cysteine + Unsulfurated-Sulfur-Acceptors → L-alanine + S-sulfanyl-[sulfur acceptor] in the system. cysteine desulfurtrase;cysteine desulfurase;L-cysteine desulfurase (EC 2.8.1.7), encoded by WP_008980595.1 or WP_008980842.1 or WP_008981308.1 or WP_008982802.1.
- 2-methylthio-N-dimethylallyladenosine37 in tRNA + A(H2) + 2 S-Adenosyl-L-methionine + S-sulfanyl-[sulfur acceptor] → S-adenosyl-L-homocysteine + an oxidized electron carrier + 5'-deoxyadenosine + 2-methylsulfanyl-N6-dimethylallyladenosine37 in tRNA + L-methionine + 2 H+ + Unsulfurated-Sulfur-Acceptors in the system. isopentenyl-adenosine tRNA methylthiolase (EC 2.8.4.3), encoded by WP_008980042.1 or WP_008982368.1.
- precorrin-6B + 2 S-Adenosyl-L-methionine → 2 S-adenosyl-L-homocysteine + CO2 + precorrin-8x + H+ in the system. precorrin-6B (C5,15) methyltransferase (EC 2.1.1.132), encoded by WP_040648645.1.
- FORMYL-THF-GLU-N + L-methionyl-tRNA(fMet) → N-formyl-L-methionyl-tRNA(fMet) + H+ + H4PteGlun in the system. 10-formyltetrahydrofolate:L-methionyl-tRNAfMet N-formyltransferase (EC 2.1.2.9), encoded by WP_008980885.1.
- ⇌. fumarate:H+ symporter, encoded by WP_008980429.1.
- ATP + 16S rRNA cytosine + L-lysine → AMP + Lysidine-tRNA-Ile2 + diphosphate + 2 H+ in the system. tRNAIle-lysidine synthetase (EC 6.3.4.19), encoded by WP_008981223.1.
- Hpr-pi-phospho-L-histidines + N-Acetyl-D-glucosamine → -His- + N-Acetyl-D-glucosamine 6-phosphate in the system. N-acetyl-D-galactosamine PTS;N-acetylglucosamine PTS permease;N-acetyl-D-glucosamine PTS permease (EC 2.7.1.193), encoded by WP_008981028.1. PMID 17933912, 8969209.
- ATP + L-glutamate + a queuosine34 in tRNA → AMP + diphosphate + 2 H+ + a tRNA containing glutamylated queuosine in the system. glutamyl-Q tRNA(Asp) synthetase, encoded by WP_020989966.1.